One subsystem of redball (asaldivar93/haematococcus_lacustris), a genome-scale metabolic model of an organism or community that the file does not name: 27 reactions and 32 genes.

reaction | equation | compartment | EC | gene rule | PMID
alpha-carotene hydroxylase (zeinoxanthin forming) | alpha-Carotene + H+ + Nicotinamide adenine dinucleotide phosphate - reduced + O2 -> H2O + Nicotinamide adenine dinucleotide phosphate + Zeinoxanthin | thylakoid | 1.14.99 | KAJ9506738.1 or KAJ9513324.1 or KAJ9513458.1 or KAJ9513852.1 or KAJ9521373.1 or KAJ9521810.1 or KAJ9521929.1 or KAJ9521931.1 | -
zeinoxanthin hydroxylase | H+ + Nicotinamide adenine dinucleotide phosphate - reduced + O2 + Zeinoxanthin -> H2O + Lutein + Nicotinamide adenine dinucleotide phosphate | thylakoid | 1.14.99.45 | KAJ9518123.1 or KAJ9518469.1 or KAJ9518477.1 or KAJ9525203.1 or KAJ9525317.1 or KAJ9529522.1 or KAJ9530232.1 or KAJ9525203.1 or KAJ9525317.1 or KAJ9529522.1 or KAJ9530232.1 or KAJ9525203.1 or KAJ9525317.1 or KAJ9529522.1 or KAJ9530232.1 | -
lutein hydroxylase | H+ + Lutein + Nicotinamide adenine dinucleotide phosphate - reduced + O2 <-> H2O + Loroxanthin + Nicotinamide adenine dinucleotide phosphate | thylakoid | - | - | -
alpha-carotene hydroxylase (alpha-cryptoxanthin forming) | alpha-Carotene + H+ + Nicotinamide adenine dinucleotide phosphate - reduced + O2 -> alpha-Cryptoxanthin + H2O + Nicotinamide adenine dinucleotide phosphate | thylakoid | 1.14.99 | KAJ9518123.1 or KAJ9518469.1 or KAJ9518477.1 or KAJ9525203.1 or KAJ9525317.1 or KAJ9529522.1 or KAJ9530232.1 or KAJ9525203.1 or KAJ9525317.1 or KAJ9529522.1 or KAJ9530232.1 or KAJ9525203.1 or KAJ9525317.1 or KAJ9529522.1 or KAJ9530232.1 | -
cryptoxanthin hydroxylase | alpha-Cryptoxanthin + H+ + Nicotinamide adenine dinucleotide phosphate - reduced + O2 -> H2O + Lutein + Nicotinamide adenine dinucleotide phosphate | thylakoid | 1.14.99.45 | KAJ9506738.1 or KAJ9513324.1 or KAJ9513458.1 or KAJ9513852.1 or KAJ9521373.1 or KAJ9521810.1 or KAJ9521929.1 or KAJ9521931.1 | -
lycopene cyclase (beta-carotene producing) | gamma-Carotene <-> beta-Carotene | thylakoid | 5.5.1.19 | KAJ9516535.1 or KAJ9517000.1 | -
beta-carotene hydroxylase | beta-Carotene + H+ + Nicotinamide adenine dinucleotide phosphate - reduced + O2 <-> beta-Cryptoxanthin + H2O + Nicotinamide adenine dinucleotide phosphate | thylakoid | - | KAJ9506738.1 or KAJ9513324.1 or KAJ9513458.1 or KAJ9513852.1 or KAJ9521373.1 or KAJ9521810.1 or KAJ9521929.1 or KAJ9521931.1 | -
beta-Cryptoxanthin hydroxylase | beta-Cryptoxanthin + H+ + Nicotinamide adenine dinucleotide phosphate - reduced + O2 <-> H2O + Nicotinamide adenine dinucleotide phosphate + Zeaxanthin | thylakoid | - | KAJ9506738.1 or KAJ9513324.1 or KAJ9513458.1 or KAJ9513852.1 or KAJ9521373.1 or KAJ9521810.1 or KAJ9521929.1 or KAJ9521931.1 | -
antheraxanthin:ascorbate oxidoreductase | Antheraxanthin + Ascorbate <-> Dehydroascorbate + H2O + Zeaxanthin | thylakoid | 1.23.5.1 | - | -
violaxanthin:ascorbate oxidoreductase | Ascorbate + Violaxanthin <-> Antheraxanthin + Dehydroascorbate + H2O | thylakoid | 1.23.5.1 | - | -
antheraxanthin,NADH:oxygen oxidoreductase | Antheraxanthin + H+ + Nicotinamide adenine dinucleotide phosphate - reduced + O2 -> H2O + Nicotinamide adenine dinucleotide phosphate + Violaxanthin | thylakoid | 1.14.13.90 | KAJ9505518.1 or KAJ9506363.1 | -
neoxanthin synthase | Violaxanthin <-> Neoxanthin | thylakoid | 5.3.99.9 | KAJ9516535.1 or KAJ9517000.1 or KAJ9516535.1 or KAJ9517000.1 | -
zeaxanthin,NADH:oxygen oxidoreductase | H+ + Nicotinamide adenine dinucleotide phosphate - reduced + O2 + Zeaxanthin -> Antheraxanthin + H2O + Nicotinamide adenine dinucleotide phosphate | thylakoid | 1.14.13.90 | KAJ9505518.1 or KAJ9506363.1 | -
beta-carotene ketolase | beta-Carotene + O2 <-> Echinenone + H2O | thylakoid | - | - | -
phytoene synthase | 2 Geranylgeranyl diphosphate -> 2 H+ + Phytoene + 2 Diphosphate | chloroplast | - | KAJ9508846.1 or KAJ9509889.1 or KAJ9510221.1 or KAJ9513660.1 or KAJ9513958.1 | -
phytoene desaturase (1) | Phytoene + oxidized plastoquinone <-> Phytofluene + reduced plastoquinone | chloroplast | - | KAJ9505239.1 or KAJ9526211.1 or KAJ9526843.1 | -
phytoene desaturase (2) | Phytofluene + oxidized plastoquinone <-> reduced plastoquinone + zeta-Carotene | chloroplast | - | KAJ9505239.1 or KAJ9526211.1 or KAJ9526843.1 | -
Neurosporene oxidoreductase | Neurosporene + O2 + reduced plastoquinone <-> 2 H2O + Lycopene + oxidized plastoquinone | chloroplast | - | KAJ9505239.1 or KAJ9526211.1 or KAJ9526843.1 | -
lycopene cyclase (delta-carotene producing) | Lycopene <-> delta-Carotene | chloroplast | 5.5.1.18 | KAJ9516535.1 or KAJ9517000.1 | -
lycopene cyclase (alpha-carotene producing) | delta-Carotene <-> alpha-Carotene | chloroplast | 5.5.1.19 | KAJ9516535.1 or KAJ9517000.1 | -
lycopene cyclase (epsilon-carotene producing) | delta-Carotene <-> epsilon-Carotene | chloroplast | 5.5.1.18 | KAJ9516535.1 or KAJ9517000.1 | -
lycopene cyclase (gamma-carotene producing) | Lycopene <-> gamma-Carotene | chloroplast | 5.5.1.19 | KAJ9516535.1 or KAJ9517000.1 | -
zeta-carotene desaturase | O2 + reduced plastoquinone + zeta-Carotene <-> 2 H2O + Neurosporene + oxidized plastoquinone | chloroplast | - | KAJ9505239.1 or KAJ9526211.1 or KAJ9526843.1 | -
9-cis-violaxanthin synthesis | Violaxanthin -> 9-cis-violaxanthin | cytoplasm | - | - | -
9-cis-violaxanthin dioxygenase | O2 + 9-cis-violaxanthin -> Xanthoxin + C25-Epoxy-apo-aldehyde | cytoplasm | - | KAJ9506793.1 or KAJ9507552.1 or KAJ9507854.1 or KAJ9508054.1 or KAJ9509377.1 | -
xanthoxin dehydrogenase | Nicotinamide adenine dinucleotide + Xanthoxin -> H+ + Nicotinamide adenine dinucleotide - reduced + Abscisic aldehyde | cytoplasm | - | - | -
abscisic-aldehyde oxidase | H2O + O2 + Abscisic aldehyde -> H+ + Hydrogen peroxide + Abscisate | cytoplasm | - | - | -

Subsystem: G_Carotenoid biosynthesis